One subsystem of EMBL GEMs Bacillus persicus B48 IBRC M 10115 DSM 25386 CECT 8001, a genome-scale metabolic model of Bacillus persicus B48 IBRC M 10115 DSM 25386 CECT 8001: 6 reactions.
The model file names no subsystems; reactions are grouped by the subsystem or pathway that their identifiers have in BiGG, VMH, KEGG or MetaCyc, so a group may be only a fragment of its pathway.

1. Ketogluconate transport via diffusion  extracellular to periplasm
   2-Dehydro-D-gluconate [extracellular space] <=> 2-Dehydro-D-gluconate [periplasm]

2. 3-methylbutanoic acid transport via diffusion (extracellular to periplasm)
   3-Methylbutanoic acid [extracellular space] <=> 3-Methylbutanoic acid [periplasm]

3. 4-hydroxybenzaldehyde transport via diffusion (extracellular to periplasm)
   4-Hydroxybenzaldehyde [extracellular space] <=> 4-Hydroxybenzaldehyde [periplasm]

4. Fe-enterobactin transport via ton system (extracellular)
   Fe-enterobactin [extracellular space] + H+ [periplasm] => H+ [cytosol] + Fe-enterobactin [periplasm]

5. 4-hydroxyphenylacetate transport via diffusion (extracellular to periplasm)
   4-Hydroxyphenylacetate [extracellular space] <=> 4-Hydroxyphenylacetate [periplasm]

6. Protoheme transport irreversible out via diffusion (periplasm to extracellular)
   Protoheme [periplasm] => Protoheme [extracellular space]

Subsystem: Transport, Outer Membrane